Cardiolipin Biosynthesis CL(i-14:0/16:0/19:0/21:0) (PW321320)

Organism: Mus musculus
Category: Metabolic
Propagated by homology from PW237458

Summary:
Cardiolipin (CL) is an important component of the inner mitochondrial membrane where it constitutes about 20% of the total lipid composition. It is essential for the optimal function of numerous enzymes that are involved in mitochondrial energy metabolism (Wikipedia). Cardiolipin biosynthesis occurs mainly in the mitochondria, but there also exists an alternative synthesis route for CDP-diacylglycerol that takes place in the endoplasmic reticulum. This second route may supplement this pathway. All membrane-localized enzymes are coloured dark green in the image. First, dihydroxyacetone phosphate (or glycerone phosphate) from glycolysis is used by the cytosolic enzyme glycerol-3-phosphate dehydrogenase [NAD(+)] to synthesize sn-glycerol 3-phosphate. Second, the mitochondrial outer membrane enzyme glycerol-3-phosphate acyltransferase esterifies an acyl-group to the sn-1 position of sn-glycerol 3-phosphate to form 1-acyl-sn-glycerol 3-phosphate (lysophosphatidic acid or LPA). Third, the enzyme 1-acyl-sn-glycerol-3-phosphate acyltransferase converts LPA into phosphatidic acid (PA or 1,2-diacyl-sn-glycerol 3-phosphate) by esterifying an acyl-group to the sn-2 position of the glycerol backbone. PA is then transferred to the inner mitochondrial membrane to continue cardiolipin synthesis. Fourth, magnesium-dependent phosphatidate cytidylyltransferase catalyzes the conversion of PA into CDP-diacylglycerol. Fifth, CDP-diacylglycerol--glycerol-3-phosphate 3-phosphatidyltransferase synthesizes phosphatidylglycerophosphate (PGP). Sixth, phosphatidylglycerophosphatase and protein-tyrosine phosphatase dephosphorylates PGP to form phosphatidylglycerol (PG). Last, cardiolipin synthase catalyzes the synthesis of cardiolipin by transferring a phosphatidyl group from a second CDP-diacylglycerol to PG. It requires a divalent metal cation cofactor.

Proteins:
Glycerol-3-phosphate dehydrogenase [NAD(+)], cytoplasmic (Gpd1, P13707); Glycerol-3-phosphate dehydrogenase [NAD(+)], cytoplasmic (Gpd1, Q5DTS5); 1-Acyl-sn-glycerol-3-phosphate acyltransferase epsilon (Agpat5, Q9D1E8); 1-acyl-sn-glycerol-3-phosphate acyltransferase epsilon (Agpat5, Q8CGN6); Phosphatidate cytidylyltransferase 2 (Cds2, Q99L43); Phosphatidate cytidylyltransferase 2 (Cds2, Q6NSU1); CDP-diacylglycerol--glycerol-3-phosphate 3-phosphatidyltransferase, mitochondrial (Pgs1, Q8BHF7); CDP-diacylglycerol--glycerol-3-phosphate 3-phosphatidyltransferase, mitochondrial (Pgs1, Q8R4R7); Phosphatidylglycerophosphatase and protein-tyrosine phosphatase 1 (Ptpmt1, Q66GT5); Phosphatidylglycerophosphatase and protein-tyrosine phosphatase 1 (Ptpmt1, Q9D622); Glycerol-3-phosphate acyltransferase; Cardiolipin synthase

Genes in the diagram:
Gpam, Crls1

Metabolites:
Coenzyme A; Cytidine monophosphate; Cytidine triphosphate; Dihydroxyacetone phosphate; Glycerol 3-phosphate; Hydrogen Ion; Isotetradecanoyl-CoA; LysoPA(i-14:0/0:0); NAD; NADH; PG(16:0/16:0); Phosphate; Pyrophosphate; Water

Reactions among these elements:
1. Dihydroxyacetone phosphate + NADH => Glycerol 3-phosphate + NAD; enzyme: Glycerol-3-phosphate dehydrogenase [NAD(+)], cytoplasmic (Gpd1)
2. Isotetradecanoyl-CoA + Glycerol 3-phosphate => Coenzyme A + LysoPA(i-14:0/0:0); enzyme: Glycerol-3-phosphate acyltransferase